Path2Models BMID000000142061: Nitrogen metabolism
Organism: Helicobacter pylori (strain Gambia94/24)
10 reactions and 8 genes.
The model assigns no subsystems; reactions are grouped by the KEGG pathway of their KEGG reaction, so a group may be only a fragment of its pathway. Arrows are two-way because the pipeline did not curate directions.

- H(+) + L-glutamine zwitterion + ADP + phosphate <-> NH4(+) + ATP + L-glutamate in the intracellular. L-Glutamate:ammonia ligase (ADP-forming) (EC 6.3.1.2), encoded by HPGAM_02615.
- H2O + NADP(+) + L-glutamate <-> H(+) + NH4(+) + 2-oxoglutarate + NADPH in the intracellular. L-Glutamate:NADP+ oxidoreductase (deaminating) (EC 1.4.1.13, 1.4.1.2, 1.4.1.3, 1.4.1.4), encoded by HPGAM_05515 or HPGAM_03475.
- H2O + NAD(+) + L-glutamate <-> H(+) + NADH(2-) + NH4(+) + 2-oxoglutarate in the intracellular. L-glutamate:NAD+ oxidoreductase (deaminating) (EC 1.4.1.2, 1.4.1.3, 1.4.1.4), encoded by HPGAM_05515 or HPGAM_03475.
- H(+) + NADH(2-) + 2-oxoglutarate + L-glutamine zwitterion <-> NAD(+) + 2 L-glutamate in the intracellular. L-glutamate:NAD+ oxidoreductase (transaminating) (EC 1.4.1.14), encoded by HPGAM_03475 or HPGAM_05515.
- H(+) + 2-oxoglutarate + L-glutamine zwitterion + NADPH <-> NADP(+) + 2 L-glutamate in the intracellular. L-Glutamate:NADP+ oxidoreductase (transaminating) (EC 1.4.1.13), encoded by HPGAM_03475 or HPGAM_05515.
- formamide + H2O <-> NH4(+) + formate in the intracellular. Formamide amidohydrolase (EC 3.5.1.49), encoded by HPGAM_06395.
- H2O + ATP + 6 a reduced flavodoxin + dinitrogen <-> 2 NH4(+) + 6 an oxidized flavodoxin + ADP + phosphate in the intracellular. Reduced flavodoxin:dinitrogen oxidoreductase (ATP-hydrolysing) (EC 1.19.6.1), encoded by HPGAM_06000.
- 8 H(+) + 8 reduced ferredoxin + 16 H2O + 16 ATP + dinitrogen <-> 2 NH4(+) + 8 oxidized ferredoxin + 16 ADP + 16 phosphate + H2 in the intracellular. reduced ferredoxin:dinitrogen oxidoreductase (ATP-hydrolysing) (EC 1.18.6.1), encoded by HPGAM_06000.
- H(+) + nitrite + H2O + flavin mononucleotide + acetaldehyde <-> FMNH2 + nitroethane + dioxygen in the intracellular. ethylnitronate:oxygen 2-oxidoreductase (nitrite-forming) (EC 1.13.12.16), encoded by HPGAM_03990.
- H(+) + bicarbonate <-> CO(2) + H2O in the intracellular. carbonate hydro-lyase (carbon-dioxide-forming) (EC 1.6.5.4, 4.2.1.1), encoded by HPGAM_00020 or HPGAM_06150.